modelSCE_EST (edkerk/pcSecYeastSpecies): Reactions with no subsystem (part 51 of 132)
Organism: Saccharomyces cerevisiae S288C
21264 reactions and 874 genes.

10007. r_YGL256W_subunit_degradation
   496 H2O + 496 ATP + YGL256W_subunit -> 496 H+ + 496 phosphate + 26 L-glutamate + 11 L-methionine + 49 L-alanine + 10 L-glutamine + 496 ADP + 18 L-aspartate + 27 L-glycine + 7 L-arginine + 24 L-asparagine + 16 L-serine + 6 L-cysteine + 12 L-histidine + 28 L-isoleucine + 17 L-proline + 24 L-threonine + 13 L-tyrosine + 33 L-leucine + 28 L-lysine + 11 L-phenylalanine + 23 L-valine  (cytoplasm)

10008. r_YGR010W_subunit_degradation
   513 H2O + 513 ATP + YGR010W_subunit -> 513 H+ + 513 phosphate + 26 L-glutamate + 14 L-methionine + 16 L-alanine + 16 L-glutamine + 513 ADP + 27 L-aspartate + 20 L-glycine + 22 L-arginine + 19 L-asparagine + 34 L-serine + 4 L-cysteine + 13 L-histidine + 30 L-isoleucine + 25 L-proline + 19 L-threonine + 3 L-tryptophan + 16 L-tyrosine + 37 L-leucine + 19 L-lysine + 11 L-phenylalanine + 25 L-valine  (cytoplasm)

10009. r_YGR012W_subunit_degradation
   510 H2O + 510 ATP + YGR012W_subunit -> 510 H+ + 510 phosphate + 26 L-glutamate + 5 L-methionine + 37 L-alanine + 9 L-glutamine + 510 ADP + 16 L-aspartate + 33 L-glycine + 17 L-arginine + 24 L-asparagine + 27 L-serine + 8 L-cysteine + 10 L-histidine + 33 L-isoleucine + 12 L-proline + 21 L-threonine + 4 L-tryptophan + 13 L-tyrosine + 27 L-leucine + 29 L-lysine + 11 L-phenylalanine + 32 L-valine  (cytoplasm)

10010. r_YGR043C_subunit_degradation
   432 H2O + 432 ATP + YGR043C_subunit -> 432 H+ + 432 phosphate + 32 L-glutamate + 9 L-methionine + 32 L-alanine + 8 L-glutamine + 432 ADP + 19 L-aspartate + 16 L-glycine + 11 L-arginine + 11 L-asparagine + 24 L-serine + 2 L-cysteine + 8 L-histidine + 20 L-isoleucine + 10 L-proline + 18 L-threonine + L-tryptophan + 13 L-tyrosine + 30 L-leucine + 35 L-lysine + 12 L-phenylalanine + 23 L-valine  (cytoplasm)

10011. r_YGR046W_subunit_degradation
   500 H2O + 500 ATP + YGR046W_subunit -> 500 H+ + 500 phosphate + 18 L-glutamate + 9 L-methionine + 17 L-alanine + 16 L-glutamine + 500 ADP + 16 L-aspartate + 26 L-glycine + 17 L-arginine + 27 L-asparagine + 31 L-serine + 2 L-cysteine + 9 L-histidine + 26 L-isoleucine + 13 L-proline + 21 L-threonine + 3 L-tryptophan + 22 L-tyrosine + 35 L-leucine + 37 L-lysine + 23 L-phenylalanine + 18 L-valine  (cytoplasm)

10012. r_YGR060W_SP_degradation
   27 H2O + 27 ATP + YGR060W_sp -> 27 H+ + 27 phosphate + L-methionine + 3 L-alanine + 2 L-glutamine + 27 ADP + L-glycine + 2 L-asparagine + 4 L-serine + 2 L-threonine + L-tyrosine + 2 L-leucine + L-phenylalanine + 2 L-valine  (cytoplasm)

10013. r_YGR062C_subunit_degradation
   410 H2O + 410 ATP + YGR062C_subunit -> 410 H+ + 410 phosphate + 8 L-glutamate + 11 L-methionine + 18 L-alanine + 18 L-glutamine + 410 ADP + 2 L-aspartate + 11 L-glycine + 21 L-arginine + 15 L-asparagine + 37 L-serine + 2 L-cysteine + 2 L-histidine + 20 L-isoleucine + 17 L-proline + 22 L-threonine + 7 L-tryptophan + 6 L-tyrosine + 47 L-leucine + 15 L-lysine + 15 L-phenylalanine + 23 L-valine  (cytoplasm)

10014. r_YGR096W_subunit_degradation
   408 H2O + 408 ATP + YGR096W_subunit -> 408 H+ + 408 phosphate + 15 L-glutamate + 12 L-methionine + 23 L-alanine + 8 L-glutamine + 408 ADP + 5 L-aspartate + 26 L-glycine + 19 L-arginine + 10 L-asparagine + 30 L-serine + L-cysteine + 7 L-histidine + 25 L-isoleucine + 9 L-proline + 25 L-threonine + 5 L-tryptophan + 14 L-tyrosine + 30 L-leucine + 18 L-lysine + 17 L-phenylalanine + 16 L-valine  (cytoplasm)

10015. r_YGR110W_subunit_degradation
   578 H2O + 578 ATP + YGR110W_subunit -> 578 H+ + 578 phosphate + 24 L-glutamate + 6 L-methionine + 18 L-alanine + 12 L-glutamine + 578 ADP + 25 L-aspartate + 23 L-glycine + 32 L-arginine + 24 L-asparagine + 36 L-serine + 5 L-cysteine + 12 L-histidine + 28 L-isoleucine + 29 L-proline + 16 L-threonine + 11 L-tryptophan + 18 L-tyrosine + 46 L-leucine + 35 L-lysine + 29 L-phenylalanine + 17 L-valine  (cytoplasm)

10016. r_YGR121C_SP_degradation
   27 H2O + 27 ATP + YGR121C_sp -> 27 H+ + 27 phosphate + 2 L-glutamate + L-methionine + L-alanine + 27 ADP + L-aspartate + 2 L-glycine + L-arginine + L-serine + 2 L-proline + 6 L-threonine + L-tyrosine + L-leucine + L-phenylalanine + L-valine  (cytoplasm)

10017. r_YGR143W_SP_degradation
   27 H2O + 27 ATP + YGR143W_sp -> 27 H+ + 27 phosphate + L-glutamate + L-methionine + 27 ADP + L-glycine + 2 L-arginine + 5 L-asparagine + 6 L-serine + L-histidine + L-threonine + L-leucine + 2 L-valine  (cytoplasm)

10018. r_YGR144W_subunit_degradation
   423 H2O + 423 ATP + YGR144W_subunit -> 423 H+ + 423 phosphate + 15 L-glutamate + 12 L-methionine + 32 L-alanine + 10 L-glutamine + 423 ADP + 20 L-aspartate + 28 L-glycine + 9 L-arginine + 11 L-asparagine + 25 L-serine + 6 L-cysteine + 12 L-histidine + 15 L-isoleucine + 12 L-proline + 21 L-threonine + 3 L-tryptophan + 7 L-tyrosine + 27 L-leucine + 18 L-lysine + 13 L-phenylalanine + 31 L-valine  (cytoplasm)

10019. r_YGR154C_subunit_degradation
   462 H2O + 462 ATP + YGR154C_subunit -> 462 H+ + 462 phosphate + 25 L-glutamate + 4 L-methionine + 14 L-alanine + 8 L-glutamine + 462 ADP + 19 L-aspartate + 21 L-glycine + 19 L-arginine + 20 L-asparagine + 20 L-serine + 3 L-cysteine + 9 L-histidine + 27 L-isoleucine + 17 L-proline + 15 L-threonine + 5 L-tryptophan + 18 L-tyrosine + 37 L-leucine + 31 L-lysine + 21 L-phenylalanine + 24 L-valine  (cytoplasm)

10020. r_YGR171C_subunit_degradation
   747 H2O + 747 ATP + YGR171C_subunit -> 747 H+ + 747 phosphate + 35 L-glutamate + 10 L-methionine + 19 L-alanine + 26 L-glutamine + 747 ADP + 31 L-aspartate + 28 L-glycine + 28 L-arginine + 34 L-asparagine + 48 L-serine + 8 L-cysteine + 15 L-histidine + 44 L-isoleucine + 28 L-proline + 23 L-threonine + 11 L-tryptophan + 25 L-tyrosine + 54 L-leucine + 48 L-lysine + 29 L-phenylalanine + 32 L-valine  (cytoplasm)

10021. r_YGR180C_subunit_degradation
   448 H2O + 448 ATP + YGR180C_subunit -> 448 H+ + 448 phosphate + 33 L-glutamate + 15 L-methionine + 30 L-alanine + 10 L-glutamine + 448 ADP + 22 L-aspartate + 12 L-glycine + 9 L-arginine + 20 L-asparagine + 21 L-serine + 2 L-cysteine + 6 L-histidine + 24 L-isoleucine + 11 L-proline + 14 L-threonine + 4 L-tryptophan + 16 L-tyrosine + 24 L-leucine + 33 L-lysine + 27 L-phenylalanine + 13 L-valine  (cytoplasm)

10022. r_YGR183C_subunit_degradation
   85 H2O + 85 ATP + YGR183C_subunit -> 85 H+ + 85 phosphate + 2 L-glutamate + 2 L-methionine + 7 L-alanine + L-glutamine + 85 ADP + 7 L-aspartate + 5 L-glycine + 2 L-arginine + 3 L-asparagine + 4 L-serine + L-histidine + 3 L-isoleucine + 5 L-threonine + 2 L-tryptophan + 2 L-tyrosine + 2 L-leucine + 6 L-lysine + 8 L-phenylalanine + 5 L-valine  (cytoplasm)

10023. r_YGR193C_subunit_degradation
   533 H2O + 533 ATP + YGR193C_subunit -> 533 H+ + 533 phosphate + 30 L-glutamate + 9 L-methionine + 36 L-alanine + 16 L-glutamine + 533 ADP + 29 L-aspartate + 15 L-glycine + 8 L-arginine + 20 L-asparagine + 35 L-serine + 2 L-cysteine + 4 L-histidine + 24 L-isoleucine + 23 L-proline + 23 L-threonine + L-tryptophan + 11 L-tyrosine + 40 L-leucine + 45 L-lysine + 16 L-phenylalanine + 24 L-valine  (cytoplasm)

10024. r_YGR208W_subunit_degradation
   401 H2O + 401 ATP + YGR208W_subunit -> 401 H+ + 401 phosphate + 22 L-glutamate + 7 L-methionine + 22 L-alanine + 14 L-glutamine + 401 ADP + 24 L-aspartate + 20 L-glycine + 6 L-arginine + 16 L-asparagine + 14 L-serine + 8 L-cysteine + 4 L-histidine + 23 L-isoleucine + 7 L-proline + 18 L-threonine + L-tryptophan + 8 L-tyrosine + 31 L-leucine + 30 L-lysine + 11 L-phenylalanine + 24 L-valine  (cytoplasm)

10025. r_YGR243W_subunit_degradation
   189 H2O + 189 ATP + YGR243W_subunit -> 189 H+ + 189 phosphate + 3 L-glutamate + 3 L-methionine + 16 L-alanine + 3 L-glutamine + 189 ADP + 2 L-aspartate + 10 L-glycine + 7 L-arginine + 10 L-asparagine + 10 L-serine + L-cysteine + 4 L-histidine + 10 L-isoleucine + 7 L-proline + 12 L-threonine + 5 L-tryptophan + 3 L-tyrosine + 11 L-leucine + 10 L-lysine + 11 L-phenylalanine + 9 L-valine  (cytoplasm)

10026. r_YGR244C_subunit_degradation
   555 H2O + 555 ATP + YGR244C_subunit -> 555 H+ + 555 phosphate + 31 L-glutamate + 12 L-methionine + 41 L-alanine + 18 L-glutamine + 555 ADP + 25 L-aspartate + 33 L-glycine + 18 L-arginine + 19 L-asparagine + 26 L-serine + 5 L-cysteine + 8 L-histidine + 30 L-isoleucine + 16 L-proline + 19 L-threonine + L-tryptophan + 11 L-tyrosine + 34 L-leucine + 38 L-lysine + 16 L-phenylalanine + 27 L-valine  (cytoplasm)

10027. r_YGR255C_subunit_degradation
   622 H2O + 622 ATP + YGR255C_subunit -> 622 H+ + 622 phosphate + 19 L-glutamate + 16 L-methionine + 32 L-alanine + 8 L-glutamine + 622 ADP + 36 L-aspartate + 28 L-glycine + 26 L-arginine + 25 L-asparagine + 36 L-serine + 3 L-cysteine + 9 L-histidine + 29 L-isoleucine + 28 L-proline + 32 L-threonine + 5 L-tryptophan + 19 L-tyrosine + 57 L-leucine + 27 L-lysine + 17 L-phenylalanine + 28 L-valine  (cytoplasm)

10028. r_YGR267C_subunit_degradation
   315 H2O + 315 ATP + YGR267C_subunit -> 315 H+ + 315 phosphate + 24 L-glutamate + 11 L-methionine + 13 L-alanine + 10 L-glutamine + 315 ADP + 9 L-aspartate + 15 L-glycine + 19 L-arginine + 7 L-asparagine + 13 L-serine + 3 L-cysteine + 8 L-histidine + 19 L-isoleucine + 10 L-proline + 16 L-threonine + L-tryptophan + 7 L-tyrosine + 22 L-leucine + 13 L-lysine + 7 L-phenylalanine + 17 L-valine  (cytoplasm)

10029. r_YGR282C_SP_degradation
   29 H2O + 29 ATP + YGR282C_sp -> 29 H+ + 29 phosphate + L-methionine + 6 L-alanine + L-glutamine + 29 ADP + L-arginine + 3 L-serine + 5 L-threonine + 2 L-leucine + 3 L-phenylalanine + L-valine  (cytoplasm)

10030. r_YGR286C_subunit_degradation
   487 H2O + 487 ATP + YGR286C_subunit -> 487 H+ + 487 phosphate + 24 L-glutamate + 19 L-methionine + 34 L-alanine + 15 L-glutamine + 487 ADP + 20 L-aspartate + 22 L-glycine + 18 L-arginine + 12 L-asparagine + 26 L-serine + 10 L-cysteine + 10 L-histidine + 20 L-isoleucine + 11 L-proline + 33 L-threonine + 5 L-tryptophan + 11 L-tyrosine + 32 L-leucine + 33 L-lysine + 7 L-phenylalanine + 14 L-valine  (cytoplasm)

10031. r_YGR287C_subunit_degradation
   765 H2O + 765 ATP + YGR287C_subunit -> 765 H+ + 765 phosphate + 48 L-glutamate + 10 L-methionine + 30 L-alanine + 13 L-glutamine + 765 ADP + 44 L-aspartate + 33 L-glycine + 25 L-arginine + 35 L-asparagine + 48 L-serine + 5 L-cysteine + 14 L-histidine + 33 L-isoleucine + 30 L-proline + 29 L-threonine + 20 L-tryptophan + 28 L-tyrosine + 39 L-leucine + 47 L-lysine + 37 L-phenylalanine + 22 L-valine  (cytoplasm)

10032. r_YHL016C_SP_degradation
   27 H2O + 27 ATP + YHL016C_sp -> 27 H+ + 27 phosphate + L-glutamate + L-methionine + 2 L-alanine + L-glutamine + 27 ADP + 5 L-glycine + L-isoleucine + 3 L-proline + L-tyrosine + 3 L-leucine + L-lysine + L-phenylalanine + L-valine  (cytoplasm)

10033. r_YHL018W_subunit_degradation
   156 H2O + 156 ATP + YHL018W_subunit -> 156 H+ + 156 phosphate + 6 L-glutamate + 5 L-methionine + 5 L-alanine + 2 L-glutamine + 156 ADP + 9 L-aspartate + 5 L-glycine + 7 L-arginine + 2 L-asparagine + 8 L-serine + L-cysteine + 8 L-histidine + 8 L-isoleucine + 4 L-proline + 13 L-threonine + 5 L-tryptophan + 3 L-tyrosine + 12 L-leucine + 10 L-lysine + 2 L-phenylalanine + 6 L-valine  (cytoplasm)

10034. r_YHR001W_A_subunit_degradation
   100 H2O + 100 ATP + YHR001W_A_subunit -> 100 H+ + 100 phosphate + 3 L-glutamate + 4 L-methionine + 4 L-alanine + L-glutamine + 100 ADP + 3 L-aspartate + 7 L-glycine + 2 L-arginine + 2 L-asparagine + 6 L-serine + 3 L-histidine + L-isoleucine + 7 L-proline + 7 L-threonine + 2 L-tryptophan + 3 L-tyrosine + 13 L-leucine + 5 L-lysine + 4 L-phenylalanine + L-valine  (cytoplasm)

10035. r_YHR002W_subunit_degradation
   464 H2O + 464 ATP + YHR002W_subunit -> 464 H+ + 464 phosphate + 16 L-glutamate + 7 L-methionine + 24 L-alanine + 9 L-glutamine + 464 ADP + 14 L-aspartate + 23 L-glycine + 24 L-arginine + 11 L-asparagine + 29 L-serine + 5 L-cysteine + 11 L-histidine + 29 L-isoleucine + 16 L-proline + 18 L-threonine + 6 L-tryptophan + 18 L-tyrosine + 30 L-leucine + 23 L-lysine + 23 L-phenylalanine + 22 L-valine  (cytoplasm)

10036. r_YHR008C_subunit_degradation
   302 H2O + 302 ATP + YHR008C_subunit -> 302 H+ + 302 phosphate + 11 L-glutamate + 3 L-methionine + 24 L-alanine + 13 L-glutamine + 302 ADP + 11 L-aspartate + 20 L-glycine + 5 L-arginine + 15 L-asparagine + 10 L-serine + L-cysteine + 6 L-histidine + 11 L-isoleucine + 9 L-proline + 16 L-threonine + 6 L-tryptophan + 8 L-tyrosine + 23 L-leucine + 19 L-lysine + 11 L-phenylalanine + 12 L-valine  (cytoplasm)

10037. r_YHR011W_subunit_degradation
   579 H2O + 579 ATP + YHR011W_subunit -> 579 H+ + 579 phosphate + 33 L-glutamate + 11 L-methionine + 32 L-alanine + 22 L-glutamine + 579 ADP + 21 L-aspartate + 22 L-glycine + 21 L-arginine + 27 L-asparagine + 31 L-serine + 8 L-cysteine + 4 L-histidine + 35 L-isoleucine + 19 L-proline + 22 L-threonine + 4 L-tryptophan + 15 L-tyrosine + 42 L-leucine + 42 L-lysine + 14 L-phenylalanine + 22 L-valine  (cytoplasm)

10038. r_YHR037W_subunit_degradation
   747 H2O + 747 ATP + YHR037W_subunit -> 747 H+ + 747 phosphate + 31 L-glutamate + 13 L-methionine + 47 L-alanine + 23 L-glutamine + 747 ADP + 34 L-aspartate + 39 L-glycine + 21 L-arginine + 31 L-asparagine + 41 L-serine + 5 L-cysteine + 9 L-histidine + 34 L-isoleucine + 30 L-proline + 28 L-threonine + 6 L-tryptophan + 29 L-tyrosine + 44 L-leucine + 42 L-lysine + 34 L-phenylalanine + 35 L-valine  (cytoplasm)

10039. r_YHR042W_SP_degradation
   27 H2O + 27 ATP + YHR042W_sp -> 27 H+ + 27 phosphate + L-methionine + 2 L-alanine + 27 ADP + 2 L-aspartate + 2 L-glycine + L-asparagine + L-isoleucine + L-proline + 2 L-threonine + 4 L-leucine + 2 L-phenylalanine + 3 L-valine  (cytoplasm)

10040. r_YHR043C_subunit_degradation
   319 H2O + 319 ATP + YHR043C_subunit -> 319 H+ + 319 phosphate + 11 L-glutamate + 6 L-methionine + 16 L-alanine + 9 L-glutamine + 319 ADP + 22 L-aspartate + 17 L-glycine + 7 L-arginine + 11 L-asparagine + 15 L-serine + 3 L-cysteine + 3 L-histidine + 10 L-isoleucine + 11 L-proline + 16 L-threonine + 3 L-tryptophan + 6 L-tyrosine + 25 L-leucine + 22 L-lysine + 11 L-phenylalanine + 23 L-valine  (cytoplasm)

10041. r_YHR051W_subunit_degradation
   192 H2O + 192 ATP + YHR051W_subunit -> 192 H+ + 192 phosphate + 16 L-glutamate + 2 L-methionine + 15 L-alanine + 4 L-glutamine + 192 ADP + 9 L-aspartate + 2 L-glycine + 14 L-arginine + 7 L-asparagine + 7 L-serine + L-cysteine + 2 L-histidine + 5 L-isoleucine + 7 L-proline + 7 L-threonine + 8 L-tyrosine + 15 L-leucine + 9 L-lysine + 9 L-phenylalanine + 10 L-valine  (cytoplasm)

10042. r_YHR067W_subunit_degradation
   364 H2O + 364 ATP + YHR067W_subunit -> 364 H+ + 364 phosphate + 15 L-glutamate + 10 L-methionine + 8 L-alanine + 16 L-glutamine + 364 ADP + 15 L-aspartate + 10 L-glycine + 20 L-arginine + 13 L-asparagine + 20 L-serine + 7 L-cysteine + 7 L-histidine + 16 L-isoleucine + 15 L-proline + 13 L-threonine + 3 L-tryptophan + 17 L-tyrosine + 29 L-leucine + 17 L-lysine + 13 L-phenylalanine + 17 L-valine  (cytoplasm)

10043. r_YHR074W_subunit_degradation
   928 H2O + 928 ATP + YHR074W_subunit -> 928 H+ + 928 phosphate + 43 L-glutamate + 22 L-methionine + 42 L-alanine + 24 L-glutamine + 928 ADP + 44 L-aspartate + 47 L-glycine + 42 L-arginine + 32 L-asparagine + 49 L-serine + 19 L-cysteine + 16 L-histidine + 50 L-isoleucine + 34 L-proline + 35 L-threonine + 10 L-tryptophan + 25 L-tyrosine + 73 L-leucine + 37 L-lysine + 30 L-phenylalanine + 41 L-valine  (cytoplasm)

10044. r_YHR079C_SP_degradation
   23 H2O + 23 ATP + YHR079C_sp -> 23 H+ + 23 phosphate + 2 L-methionine + 23 ADP + 3 L-arginine + L-asparagine + L-cysteine + L-threonine + 6 L-leucine + L-phenylalanine + 3 L-valine  (cytoplasm)

10045. r_YHR091C_subunit_degradation
   835 H2O + 835 ATP + YHR091C_subunit -> 835 H+ + 835 phosphate + 27 L-glutamate + 21 L-methionine + 32 L-alanine + 32 L-glutamine + 835 ADP + 37 L-aspartate + 37 L-glycine + 37 L-arginine + 38 L-asparagine + 51 L-serine + 6 L-cysteine + 15 L-histidine + 46 L-isoleucine + 22 L-proline + 25 L-threonine + 8 L-tryptophan + 24 L-tyrosine + 66 L-leucine + 47 L-lysine + 33 L-phenylalanine + 40 L-valine  (cytoplasm)

10046. r_YHR100C_subunit_degradation
   240 H2O + 240 ATP + YHR100C_subunit -> 240 H+ + 240 phosphate + 5 L-glutamate + 4 L-methionine + 8 L-alanine + 2 L-glutamine + 240 ADP + 14 L-aspartate + 9 L-glycine + 6 L-arginine + 14 L-asparagine + 14 L-serine + 3 L-cysteine + 5 L-histidine + 12 L-isoleucine + 11 L-proline + 10 L-threonine + 3 L-tryptophan + 8 L-tyrosine + 22 L-leucine + 17 L-lysine + 7 L-phenylalanine + 12 L-valine  (cytoplasm)

10047. r_YHR119W_subunit_degradation
   1404 H2O + 1404 ATP + YHR119W_subunit -> 1404 H+ + 1404 phosphate + 90 L-glutamate + 15 L-methionine + 63 L-alanine + 41 L-glutamine + 1404 ADP + 57 L-aspartate + 45 L-glycine + 70 L-arginine + 68 L-asparagine + 107 L-serine + 13 L-cysteine + 34 L-histidine + 67 L-isoleucine + 52 L-proline + 47 L-threonine + 4 L-tryptophan + 47 L-tyrosine + 83 L-leucine + 100 L-lysine + 38 L-phenylalanine + 40 L-valine  (cytoplasm)

10048. r_YHR162W_subunit_degradation
   167 H2O + 167 ATP + YHR162W_subunit -> 167 H+ + 167 phosphate + 4 L-glutamate + 3 L-methionine + 9 L-alanine + 4 L-glutamine + 167 ADP + 3 L-aspartate + 9 L-glycine + 10 L-arginine + 5 L-asparagine + 16 L-serine + 2 L-cysteine + L-histidine + 9 L-isoleucine + 4 L-proline + 9 L-threonine + 5 L-tryptophan + 3 L-tyrosine + 13 L-leucine + 7 L-lysine + 8 L-phenylalanine + 6 L-valine  (cytoplasm)

10049. r_YHR208W_subunit_degradation
   510 H2O + 510 ATP + YHR208W_subunit -> 510 H+ + 510 phosphate + 23 L-glutamate + 8 L-methionine + 30 L-alanine + 15 L-glutamine + 510 ADP + 15 L-aspartate + 34 L-glycine + 17 L-arginine + 19 L-asparagine + 17 L-serine + 4 L-cysteine + 6 L-histidine + 21 L-isoleucine + 26 L-proline + 32 L-threonine + 8 L-tryptophan + 15 L-tyrosine + 40 L-leucine + 28 L-lysine + 14 L-phenylalanine + 22 L-valine  (cytoplasm)

10050. r_YHR215W_SP_degradation
   22 H2O + 22 ATP + YHR215W_sp -> 22 H+ + 22 phosphate + L-methionine + 4 L-alanine + 22 ADP + L-asparagine + 3 L-serine + L-isoleucine + L-tyrosine + 3 L-leucine + L-lysine + 2 L-valine  (cytoplasm)

10051. r_YIL006W_subunit_degradation
   484 H2O + 484 ATP + YIL006W_subunit -> 484 H+ + 484 phosphate + 18 L-glutamate + 10 L-methionine + 25 L-alanine + 17 L-glutamine + 484 ADP + 11 L-aspartate + 22 L-glycine + 18 L-arginine + 13 L-asparagine + 31 L-serine + 5 L-cysteine + 10 L-histidine + 27 L-isoleucine + 21 L-proline + 28 L-threonine + 3 L-tryptophan + 16 L-tyrosine + 39 L-leucine + 16 L-lysine + 24 L-phenylalanine + 20 L-valine  (cytoplasm)

10052. r_YIL023C_SP_degradation
   27 H2O + 27 ATP + YIL023C_sp -> 27 H+ + 27 phosphate + L-methionine + 2 L-alanine + 27 ADP + L-glycine + 4 L-serine + L-cysteine + 2 L-histidine + 2 L-isoleucine + L-proline + L-tyrosine + 3 L-leucine + L-lysine + 2 L-valine  (cytoplasm)

10053. r_YIL043C_SP_degradation
   27 H2O + 27 ATP + YIL043C_sp -> 27 H+ + 27 phosphate + L-methionine + 2 L-alanine + L-glutamine + 27 ADP + L-aspartate + 3 L-isoleucine + L-proline + 3 L-leucine + L-lysine + L-phenylalanine + 7 L-valine  (cytoplasm)

10054. r_YIL094C_subunit_degradation
   482 H2O + 482 ATP + YIL094C_subunit -> 482 H+ + 482 phosphate + 23 L-glutamate + 6 L-methionine + 35 L-alanine + 15 L-glutamine + 482 ADP + 20 L-aspartate + 32 L-glycine + 20 L-arginine + 14 L-asparagine + 24 L-serine + 5 L-cysteine + 4 L-histidine + 29 L-isoleucine + 15 L-proline + 22 L-threonine + 10 L-tyrosine + 32 L-leucine + 25 L-lysine + 11 L-phenylalanine + 30 L-valine  (cytoplasm)

10055. r_YIL099W_SP_degradation
   27 H2O + 27 ATP + YIL099W_sp -> 27 H+ + 27 phosphate + 3 L-methionine + L-alanine + L-glutamine + 27 ADP + 3 L-glycine + L-arginine + L-asparagine + L-serine + L-tyrosine + 3 L-leucine + 2 L-lysine + 3 L-phenylalanine + L-valine  (cytoplasm)

10056. r_YIL111W_subunit_degradation
   196 H2O + 196 ATP + YIL111W_subunit -> 196 H+ + 196 phosphate + 11 L-glutamate + 4 L-methionine + 9 L-alanine + 6 L-glutamine + 196 ADP + 4 L-aspartate + 13 L-glycine + 9 L-arginine + 9 L-asparagine + 8 L-serine + L-histidine + 5 L-isoleucine + 8 L-proline + 12 L-threonine + 6 L-tryptophan + 4 L-tyrosine + 18 L-leucine + 14 L-lysine + 5 L-phenylalanine + 6 L-valine  (cytoplasm)

10057. r_YIL125W_subunit_degradation
   1318 H2O + 1318 ATP + YIL125W_subunit -> 1318 H+ + 1318 phosphate + 71 L-glutamate + 13 L-methionine + 63 L-alanine + 46 L-glutamine + 1318 ADP + 53 L-aspartate + 70 L-glycine + 49 L-arginine + 41 L-asparagine + 80 L-serine + 7 L-cysteine + 34 L-histidine + 46 L-isoleucine + 51 L-proline + 62 L-threonine + 17 L-tryptophan + 34 L-tyrosine + 98 L-leucine + 70 L-lysine + 50 L-phenylalanine + 60 L-valine  (cytoplasm)

10058. r_YIL134W_subunit_degradation
   404 H2O + 404 ATP + YIL134W_subunit -> 404 H+ + 404 phosphate + 10 L-glutamate + 8 L-methionine + 20 L-alanine + 14 L-glutamine + 404 ADP + 7 L-aspartate + 27 L-glycine + 14 L-arginine + 15 L-asparagine + 25 L-serine + 2 L-cysteine + 6 L-histidine + 20 L-isoleucine + 9 L-proline + 20 L-threonine + 4 L-tryptophan + 13 L-tyrosine + 42 L-leucine + 21 L-lysine + 12 L-phenylalanine + 23 L-valine  (cytoplasm)

10059. r_YIL155C_subunit_degradation
   843 H2O + 843 ATP + YIL155C_subunit -> 843 H+ + 843 phosphate + 34 L-glutamate + 19 L-methionine + 53 L-alanine + 21 L-glutamine + 843 ADP + 36 L-aspartate + 40 L-glycine + 30 L-arginine + 33 L-asparagine + 41 L-serine + 8 L-cysteine + 13 L-histidine + 32 L-isoleucine + 32 L-proline + 46 L-threonine + 9 L-tryptophan + 23 L-tyrosine + 60 L-leucine + 42 L-lysine + 29 L-phenylalanine + 49 L-valine  (cytoplasm)

10060. r_YIL160C_subunit_degradation
   542 H2O + 542 ATP + YIL160C_subunit -> 542 H+ + 542 phosphate + 26 L-glutamate + 9 L-methionine + 44 L-alanine + 16 L-glutamine + 542 ADP + 19 L-aspartate + 38 L-glycine + 19 L-arginine + 28 L-asparagine + 24 L-serine + 8 L-cysteine + 4 L-histidine + 33 L-isoleucine + 19 L-proline + 15 L-threonine + 9 L-tyrosine + 37 L-leucine + 27 L-lysine + 14 L-phenylalanine + 29 L-valine  (cytoplasm)

10061. r_YIL162W_SP_degradation
   24 H2O + 24 ATP + YIL162W_sp -> 24 H+ + 24 phosphate + L-methionine + 5 L-alanine + L-glutamine + 24 ADP + L-glycine + L-serine + L-isoleucine + 5 L-leucine + L-lysine + 3 L-phenylalanine  (cytoplasm)

10062. r_YJL003W_subunit_degradation
   153 H2O + 153 ATP + YJL003W_subunit -> 153 H+ + 153 phosphate + 13 L-glutamate + 2 L-methionine + 6 L-alanine + 6 L-glutamine + 153 ADP + 5 L-aspartate + 6 L-glycine + 10 L-arginine + 3 L-asparagine + 10 L-serine + L-cysteine + L-histidine + 6 L-isoleucine + 3 L-proline + 2 L-threonine + 3 L-tryptophan + 5 L-tyrosine + 11 L-leucine + 11 L-lysine + 9 L-phenylalanine + 6 L-valine  (cytoplasm)

10063. r_YJL026W_subunit_degradation
   518 H2O + 518 ATP + YJL026W_subunit -> 518 H+ + 518 phosphate + 45 L-glutamate + 12 L-methionine + 35 L-alanine + 9 L-glutamine + 518 ADP + 23 L-aspartate + 14 L-glycine + 15 L-arginine + 23 L-asparagine + 25 L-serine + 2 L-cysteine + 10 L-histidine + 24 L-isoleucine + 12 L-proline + 14 L-threonine + 6 L-tryptophan + 11 L-tyrosine + 36 L-leucine + 35 L-lysine + 30 L-phenylalanine + 19 L-valine  (cytoplasm)

10064. r_YJL045W_subunit_degradation
   824 H2O + 824 ATP + YJL045W_subunit -> 824 H+ + 824 phosphate + 38 L-glutamate + 16 L-methionine + 58 L-alanine + 20 L-glutamine + 824 ADP + 35 L-aspartate + 59 L-glycine + 37 L-arginine + 23 L-asparagine + 40 L-serine + 10 L-cysteine + 25 L-histidine + 31 L-isoleucine + 24 L-proline + 46 L-threonine + 6 L-tryptophan + 20 L-tyrosine + 48 L-leucine + 34 L-lysine + 20 L-phenylalanine + 45 L-valine  (cytoplasm)

10065. r_YJL046W_subunit_degradation
   531 H2O + 531 ATP + YJL046W_subunit -> 531 H+ + 531 phosphate + 24 L-glutamate + 13 L-methionine + 19 L-alanine + 13 L-glutamine + 531 ADP + 27 L-aspartate + 24 L-glycine + 15 L-arginine + 33 L-asparagine + 34 L-serine + 5 L-cysteine + 7 L-histidine + 29 L-isoleucine + 11 L-proline + 18 L-threonine + 6 L-tryptophan + 20 L-tyrosine + 37 L-leucine + 36 L-lysine + 22 L-phenylalanine + 17 L-valine  (cytoplasm)

10066. r_YJL062W_SP_degradation
   41 H2O + 41 ATP + YJL062W_sp -> 41 H+ + 41 phosphate + L-methionine + 3 L-alanine + 2 L-glutamine + 41 ADP + L-arginine + L-asparagine + L-serine + 2 L-cysteine + 3 L-isoleucine + L-proline + 2 L-threonine + 7 L-leucine + 2 L-lysine + 5 L-phenylalanine + L-valine  (cytoplasm)

10067. r_YJL071W_subunit_degradation
   746 H2O + 746 ATP + YJL071W_subunit -> 746 H+ + 746 phosphate + 31 L-glutamate + 11 L-methionine + 29 L-alanine + 16 L-glutamine + 746 ADP + 36 L-aspartate + 22 L-glycine + 26 L-arginine + 36 L-asparagine + 55 L-serine + 5 L-cysteine + 20 L-histidine + 41 L-isoleucine + 26 L-proline + 24 L-threonine + 5 L-tryptophan + 20 L-tyrosine + 62 L-leucine + 50 L-lysine + 29 L-phenylalanine + 31 L-valine  (cytoplasm)

10068. r_YJL097W_SP_degradation
   27 H2O + 27 ATP + YJL097W_sp -> 27 H+ + 27 phosphate + L-methionine + 2 L-alanine + 27 ADP + L-asparagine + 4 L-serine + 2 L-proline + L-tyrosine + 6 L-leucine + 2 L-lysine + L-phenylalanine + L-valine  (cytoplasm)

10069. r_YJL129C_SP_degradation
   27 H2O + 27 ATP + YJL129C_sp -> 27 H+ + 27 phosphate + L-glutamate + 2 L-methionine + L-alanine + 27 ADP + 4 L-arginine + 2 L-serine + L-histidine + L-isoleucine + L-proline + 2 L-threonine + L-tyrosine + 2 L-leucine + L-lysine + L-phenylalanine + L-valine  (cytoplasm)

10070. r_YJL133W_subunit_degradation
   408 H2O + 408 ATP + YJL133W_subunit -> 408 H+ + 408 phosphate + 10 L-glutamate + 11 L-methionine + 35 L-alanine + 13 L-glutamine + 408 ADP + 9 L-aspartate + 15 L-glycine + 7 L-arginine + 14 L-asparagine + 32 L-serine + 7 L-cysteine + 9 L-histidine + 25 L-isoleucine + 17 L-proline + 27 L-threonine + 6 L-tryptophan + 14 L-tyrosine + 22 L-leucine + 16 L-lysine + 14 L-phenylalanine + 12 L-valine  (cytoplasm)

10071. r_YJL139C_SP_degradation
   27 H2O + 27 ATP + YJL139C_sp -> 27 H+ + 27 phosphate + 2 L-methionine + L-alanine + 27 ADP + 3 L-glycine + L-serine + 4 L-isoleucine + L-proline + L-threonine + L-tryptophan + L-tyrosine + 2 L-leucine + L-lysine + 2 L-phenylalanine + L-valine  (cytoplasm)

10072. r_YJL166W_subunit_degradation
   122 H2O + 122 ATP + YJL166W_subunit -> 122 H+ + 122 phosphate + 5 L-glutamate + 4 L-methionine + 5 L-alanine + 4 L-glutamine + 122 ADP + 11 L-glycine + 4 L-arginine + 6 L-asparagine + 6 L-serine + 2 L-histidine + 4 L-isoleucine + 6 L-proline + 2 L-threonine + 5 L-tryptophan + 8 L-tyrosine + 5 L-leucine + 7 L-lysine + 6 L-phenylalanine + 5 L-valine  (cytoplasm)

10073. r_YJL168C_subunit_degradation
   952 H2O + 952 ATP + YJL168C_subunit -> 952 H+ + 952 phosphate + 65 L-glutamate + 13 L-methionine + 39 L-alanine + 37 L-glutamine + 952 ADP + 46 L-aspartate + 28 L-glycine + 32 L-arginine + 43 L-asparagine + 53 L-serine + 17 L-cysteine + 14 L-histidine + 50 L-isoleucine + 29 L-proline + 29 L-threonine + 5 L-tryptophan + 20 L-tyrosine + 63 L-leucine + 91 L-lysine + 32 L-phenylalanine + 28 L-valine  (cytoplasm)

10074. r_YJL180C_subunit_degradation
   422 H2O + 422 ATP + YJL180C_subunit -> 422 H+ + 422 phosphate + 18 L-glutamate + 7 L-methionine + 19 L-alanine + 12 L-glutamine + 422 ADP + 20 L-aspartate + 15 L-glycine + 17 L-arginine + 22 L-asparagine + 24 L-serine + 4 L-cysteine + 4 L-histidine + 26 L-isoleucine + 12 L-proline + 22 L-threonine + 4 L-tryptophan + 5 L-tyrosine + 44 L-leucine + 26 L-lysine + 10 L-phenylalanine + 15 L-valine  (cytoplasm)

10075. r_YJL200C_subunit_degradation
   1025 H2O + 1025 ATP + YJL200C_subunit -> 1025 H+ + 1025 phosphate + 45 L-glutamate + 18 L-methionine + 60 L-alanine + 25 L-glutamine + 1025 ADP + 47 L-aspartate + 65 L-glycine + 27 L-arginine + 50 L-asparagine + 54 L-serine + 9 L-cysteine + 16 L-histidine + 51 L-isoleucine + 41 L-proline + 54 L-threonine + 9 L-tryptophan + 21 L-tyrosine + 67 L-leucine + 61 L-lysine + 32 L-phenylalanine + 38 L-valine  (cytoplasm)

10076. r_YJR013W_SP_degradation
   27 H2O + 27 ATP + YJR013W_sp -> 27 H+ + 27 phosphate + 2 L-glutamate + L-methionine + 27 ADP + 3 L-glycine + L-arginine + L-serine + 2 L-threonine + L-tryptophan + 4 L-leucine + 3 L-phenylalanine + 3 L-valine  (cytoplasm)

10077. r_YJR016C_subunit_degradation
   760 H2O + 760 ATP + YJR016C_subunit -> 760 H+ + 760 phosphate + 36 L-glutamate + 24 L-methionine + 48 L-alanine + 16 L-glutamine + 760 ADP + 25 L-aspartate + 64 L-glycine + 21 L-arginine + 24 L-asparagine + 45 L-serine + 10 L-cysteine + 12 L-histidine + 41 L-isoleucine + 30 L-proline + 33 L-threonine + 3 L-tryptophan + 20 L-tyrosine + 42 L-leucine + 42 L-lysine + 16 L-phenylalanine + 34 L-valine  (cytoplasm)

10078. r_YJR019C_subunit_degradation
   453 H2O + 453 ATP + YJR019C_subunit -> 453 H+ + 453 phosphate + 14 L-glutamate + 9 L-methionine + 18 L-alanine + 17 L-glutamine + 453 ADP + 18 L-aspartate + 15 L-glycine + 15 L-arginine + 11 L-asparagine + 36 L-serine + L-cysteine + 20 L-histidine + 16 L-isoleucine + 21 L-proline + 19 L-threonine + 3 L-tryptophan + 23 L-tyrosine + 32 L-leucine + 21 L-lysine + 20 L-phenylalanine + 21 L-valine  (cytoplasm)

10079. r_YJR048W_subunit_degradation
   141 H2O + 141 ATP + YJR048W_subunit -> 141 H+ + 141 phosphate + 7 L-glutamate + 4 L-methionine + 7 L-alanine + 2 L-glutamine + 141 ADP + 4 L-aspartate + 12 L-glycine + 3 L-arginine + 7 L-asparagine + 4 L-serine + 3 L-cysteine + 4 L-histidine + 4 L-isoleucine + 4 L-proline + 8 L-threonine + L-tryptophan + 5 L-tyrosine + 8 L-leucine + 16 L-lysine + 4 L-phenylalanine + 3 L-valine  (cytoplasm)

10080. r_YJR051W_subunit_degradation
   651 H2O + 651 ATP + YJR051W_subunit -> 651 H+ + 651 phosphate + 23 L-glutamate + 14 L-methionine + 22 L-alanine + 17 L-glutamine + 651 ADP + 29 L-aspartate + 40 L-glycine + 20 L-arginine + 30 L-asparagine + 45 L-serine + 3 L-cysteine + 12 L-histidine + 34 L-isoleucine + 15 L-proline + 35 L-threonine + 2 L-tryptophan + 12 L-tyrosine + 51 L-leucine + 40 L-lysine + 16 L-phenylalanine + 42 L-valine  (cytoplasm)

10081. r_YJR057W_subunit_degradation
   280 H2O + 280 ATP + YJR057W_subunit -> 280 H+ + 280 phosphate + 14 L-glutamate + 6 L-methionine + 7 L-alanine + 10 L-glutamine + 280 ADP + 19 L-aspartate + 15 L-glycine + 8 L-arginine + 9 L-asparagine + 11 L-serine + 3 L-cysteine + 3 L-histidine + 16 L-isoleucine + 5 L-proline + 13 L-threonine + 3 L-tryptophan + 6 L-tyrosine + 25 L-leucine + 21 L-lysine + 10 L-phenylalanine + 13 L-valine  (cytoplasm)

10082. r_YJR077C_subunit_degradation
   404 H2O + 404 ATP + YJR077C_subunit -> 404 H+ + 404 phosphate + 11 L-glutamate + 8 L-methionine + 30 L-alanine + 12 L-glutamine + 404 ADP + 6 L-aspartate + 39 L-glycine + 7 L-arginine + 7 L-asparagine + 28 L-serine + 3 L-cysteine + 2 L-histidine + 19 L-isoleucine + 15 L-proline + 20 L-threonine + 13 L-tyrosine + 34 L-leucine + 19 L-lysine + 22 L-phenylalanine + 17 L-valine  (cytoplasm)

10083. r_YJR095W_subunit_degradation
   418 H2O + 418 ATP + YJR095W_subunit -> 418 H+ + 418 phosphate + 18 L-glutamate + 9 L-methionine + 28 L-alanine + 13 L-glutamine + 418 ADP + 5 L-aspartate + 28 L-glycine + 14 L-arginine + 13 L-asparagine + 17 L-serine + 3 L-cysteine + 7 L-histidine + 25 L-isoleucine + 17 L-proline + 21 L-threonine + L-tryptophan + 13 L-tyrosine + 27 L-leucine + 28 L-lysine + 12 L-phenylalanine + 24 L-valine  (cytoplasm)

10084. r_YJR105W_subunit_degradation
   442 H2O + 442 ATP + YJR105W_subunit -> 442 H+ + 442 phosphate + 19 L-glutamate + 7 L-methionine + 41 L-alanine + 11 L-glutamine + 442 ADP + 23 L-aspartate + 27 L-glycine + 5 L-arginine + 13 L-asparagine + 22 L-serine + 3 L-cysteine + 7 L-histidine + 16 L-isoleucine + 15 L-proline + 19 L-threonine + 2 L-tryptophan + 10 L-tyrosine + 31 L-leucine + 24 L-lysine + 17 L-phenylalanine + 29 L-valine  (cytoplasm)

10085. r_YJR121W_subunit_degradation
   664 H2O + 664 ATP + YJR121W_subunit -> 664 H+ + 664 phosphate + 38 L-glutamate + 9 L-methionine + 54 L-alanine + 20 L-glutamine + 664 ADP + 25 L-aspartate + 46 L-glycine + 25 L-arginine + 11 L-asparagine + 28 L-serine + L-cysteine + 7 L-histidine + 34 L-isoleucine + 25 L-proline + 37 L-threonine + L-tryptophan + 11 L-tyrosine + 48 L-leucine + 29 L-lysine + 18 L-phenylalanine + 45 L-valine  (cytoplasm)

10086. r_YJR131W_SP_degradation
   27 H2O + 27 ATP + YJR131W_sp -> 27 H+ + 27 phosphate + L-methionine + 4 L-alanine + 27 ADP + L-glycine + L-asparagine + 2 L-serine + 6 L-isoleucine + L-threonine + 2 L-tyrosine + L-lysine + 2 L-valine  (cytoplasm)

10087. r_YJR139C_subunit_degradation
   466 H2O + 466 ATP + YJR139C_subunit -> 466 H+ + 466 phosphate + 18 L-glutamate + 3 L-methionine + 34 L-alanine + 7 L-glutamine + 466 ADP + 22 L-aspartate + 24 L-glycine + 8 L-arginine + 14 L-asparagine + 34 L-serine + 3 L-histidine + 25 L-isoleucine + 15 L-proline + 25 L-threonine + 2 L-tryptophan + 10 L-tyrosine + 32 L-leucine + 32 L-lysine + 16 L-phenylalanine + 36 L-valine  (cytoplasm)

10088. r_YJR153W_SP_degradation
   23 H2O + 23 ATP + YJR153W_sp -> 23 H+ + 23 phosphate + L-methionine + 4 L-alanine + 23 ADP + L-asparagine + 3 L-serine + L-cysteine + 3 L-isoleucine + L-threonine + 3 L-leucine + L-phenylalanine  (cytoplasm)

10089. r_YKL016C_subunit_degradation
   226 H2O + 226 ATP + YKL016C_subunit -> 226 H+ + 226 phosphate + 13 L-glutamate + 5 L-methionine + 11 L-alanine + 9 L-glutamine + 226 ADP + 13 L-aspartate + 4 L-glycine + 7 L-arginine + 7 L-asparagine + 18 L-serine + 2 L-histidine + 9 L-isoleucine + 5 L-proline + 10 L-threonine + 2 L-tryptophan + 4 L-tyrosine + 16 L-leucine + 22 L-lysine + 5 L-phenylalanine + 13 L-valine  (cytoplasm)

10090. r_YKL026C_subunit_degradation
   217 H2O + 217 ATP + YKL026C_subunit -> 217 H+ + 217 phosphate + 14 L-glutamate + 4 L-methionine + 3 L-alanine + 9 L-glutamine + 217 ADP + 5 L-aspartate + 9 L-glycine + 5 L-arginine + 12 L-asparagine + 9 L-serine + 6 L-cysteine + 3 L-histidine + 11 L-isoleucine + 11 L-proline + 3 L-threonine + L-tryptophan + 7 L-tyrosine + 11 L-leucine + 18 L-lysine + 14 L-phenylalanine + 13 L-valine  (cytoplasm)

10091. r_YKL029C_subunit_degradation
   869 H2O + 869 ATP + YKL029C_subunit -> 869 H+ + 869 phosphate + 42 L-glutamate + 13 L-methionine + 55 L-alanine + 26 L-glutamine + 869 ADP + 35 L-aspartate + 43 L-glycine + 45 L-arginine + 28 L-asparagine + 41 L-serine + 9 L-cysteine + 17 L-histidine + 37 L-isoleucine + 39 L-proline + 45 L-threonine + 5 L-tryptophan + 20 L-tyrosine + 65 L-leucine + 36 L-lysine + 22 L-phenylalanine + 47 L-valine  (cytoplasm)

10092. r_YKL055C_subunit_degradation
   361 H2O + 361 ATP + YKL055C_subunit -> 361 H+ + 361 phosphate + 17 L-glutamate + 11 L-methionine + 20 L-alanine + 13 L-glutamine + 361 ADP + 8 L-aspartate + 16 L-glycine + 16 L-arginine + 11 L-asparagine + 27 L-serine + 7 L-cysteine + 3 L-histidine + 23 L-isoleucine + 13 L-proline + 19 L-threonine + 5 L-tryptophan + 11 L-tyrosine + 22 L-leucine + 17 L-lysine + 7 L-phenylalanine + 13 L-valine  (cytoplasm)

10093. r_YKL085W_subunit_degradation
   434 H2O + 434 ATP + YKL085W_subunit -> 434 H+ + 434 phosphate + 20 L-glutamate + 7 L-methionine + 30 L-alanine + 6 L-glutamine + 434 ADP + 17 L-aspartate + 28 L-glycine + 12 L-arginine + 18 L-asparagine + 25 L-serine + L-cysteine + 8 L-histidine + 23 L-isoleucine + 19 L-proline + 19 L-threonine + 3 L-tyrosine + 30 L-leucine + 27 L-lysine + 13 L-phenylalanine + 29 L-valine  (cytoplasm)

10094. r_YKL087C_subunit_degradation
   291 H2O + 291 ATP + YKL087C_subunit -> 291 H+ + 291 phosphate + 13 L-glutamate + 6 L-methionine + 9 L-alanine + 11 L-glutamine + 291 ADP + 19 L-aspartate + 12 L-glycine + 13 L-arginine + 15 L-asparagine + 17 L-serine + 4 L-cysteine + 6 L-histidine + 9 L-isoleucine + 13 L-proline + 11 L-threonine + 8 L-tryptophan + 7 L-tyrosine + 15 L-leucine + 18 L-lysine + 9 L-phenylalanine + 10 L-valine  (cytoplasm)

10095. r_YKL106W_subunit_degradation
   586 H2O + 586 ATP + YKL106W_subunit -> 586 H+ + 586 phosphate + 18 L-glutamate + 11 L-methionine + 20 L-alanine + 24 L-glutamine + 586 ADP + 23 L-aspartate + 27 L-glycine + 18 L-arginine + 34 L-asparagine + 32 L-serine + 8 L-cysteine + 9 L-histidine + 24 L-isoleucine + 22 L-proline + 17 L-threonine + 9 L-tryptophan + 22 L-tyrosine + 47 L-leucine + 34 L-lysine + 24 L-phenylalanine + 29 L-valine  (cytoplasm)

10096. r_YKL120W_subunit_degradation
   421 H2O + 421 ATP + YKL120W_subunit -> 421 H+ + 421 phosphate + 12 L-glutamate + 10 L-methionine + 26 L-alanine + 17 L-glutamine + 421 ADP + 9 L-aspartate + 32 L-glycine + 10 L-arginine + 15 L-asparagine + 22 L-serine + 3 L-cysteine + 5 L-histidine + 30 L-isoleucine + 11 L-proline + 18 L-threonine + 2 L-tryptophan + 11 L-tyrosine + 28 L-leucine + 24 L-lysine + 14 L-phenylalanine + 26 L-valine  (cytoplasm)

10097. r_YKL132C_subunit_degradation
   559 H2O + 559 ATP + YKL132C_subunit -> 559 H+ + 559 phosphate + 24 L-glutamate + 4 L-methionine + 21 L-alanine + 18 L-glutamine + 559 ADP + 22 L-aspartate + 22 L-glycine + 22 L-arginine + 24 L-asparagine + 35 L-serine + 14 L-cysteine + 9 L-histidine + 36 L-isoleucine + 17 L-proline + 29 L-threonine + 5 L-tryptophan + 12 L-tyrosine + 54 L-leucine + 23 L-lysine + 12 L-phenylalanine + 28 L-valine  (cytoplasm)

10098. r_YKL141W_subunit_degradation
   257 H2O + 257 ATP + YKL141W_subunit -> 257 H+ + 257 phosphate + 6 L-glutamate + 6 L-methionine + 18 L-alanine + 5 L-glutamine + 257 ADP + L-aspartate + 14 L-glycine + 9 L-arginine + 7 L-asparagine + 19 L-serine + 5 L-histidine + 12 L-isoleucine + 5 L-proline + 16 L-threonine + 4 L-tryptophan + 9 L-tyrosine + 33 L-leucine + 13 L-lysine + 10 L-phenylalanine + 7 L-valine  (cytoplasm)

10099. r_YKL148C_subunit_degradation
   832 H2O + 832 ATP + YKL148C_subunit -> 832 H+ + 832 phosphate + 38 L-glutamate + 16 L-methionine + 61 L-alanine + 19 L-glutamine + 832 ADP + 36 L-aspartate + 58 L-glycine + 39 L-arginine + 23 L-asparagine + 40 L-serine + 11 L-cysteine + 26 L-histidine + 31 L-isoleucine + 23 L-proline + 48 L-threonine + 7 L-tryptophan + 21 L-tyrosine + 51 L-leucine + 34 L-lysine + 19 L-phenylalanine + 40 L-valine  (cytoplasm)